A KEGG organism pathway
Organism: Gloeobacter violaceus (Prokaryotes > Bacteria > Cyanobacteriota > Gloeobacter) (part 1 of 3)
Genes are placed on KEGG's reference pathway by orthology. The organism may not use every step.

[Reaction sequence 1]
1) Pyruvate <=> (S)-2-Acetolactate. (S)-2-Acetolactate + CO2 <=> 2 Pyruvate (R00226, EC 2.2.1.6). Catalysed by acetolactate synthase I/II/III large subunit: ilvB (gll2804), ilvG (glr3279); acetolactate synthase I/III small subunit: ilvN (gll1136).
2) (S)-2-Acetolactate <=> 3-Hydroxy-3-methyl-2-oxobutanoic acid (R05071, EC 1.1.1.86). Catalysed by ketol-acid reductoisomerase: ilvC (gll2657).
3) 3-Hydroxy-3-methyl-2-oxobutanoic acid <=> (R)-2,3-Dihydroxy-3-methylbutanoate. (R)-2,3-Dihydroxy-3-methylbutanoate + NADP+ <=> 3-Hydroxy-3-methyl-2-oxobutanoic acid + NADPH + H+ (R04440, EC 1.1.1.86). Catalysed by ketol-acid reductoisomerase: ilvC.
  Alternative to steps 2-3: (S)-2-Acetolactate => (R)-2,3-Dihydroxy-3-methylbutanoate. (R)-2,3-Dihydroxy-3-methylbutanoate + NADP+ <=> (S)-2-Acetolactate + NADPH + H+ (R04439, EC 1.1.1.86). Catalysed by ketol-acid reductoisomerase: ilvC.
4) (R)-2,3-Dihydroxy-3-methylbutanoate <=> 3-Methyl-2-oxobutanoic acid. (R)-2,3-Dihydroxy-3-methylbutanoate <=> 3-Methyl-2-oxobutanoic acid + H2O (R04441, EC 4.2.1.9). Catalysed by dihydroxy-acid dehydratase: ilvD (gll3168).
5) 3-Methyl-2-oxobutanoic acid <=> L-Valine. L-Valine + 2-Oxoglutarate <=> 3-Methyl-2-oxobutanoic acid + L-Glutamate (R01214, EC 2.6.1.42). Catalysed by branched-chain amino acid aminotransferase: gll1225, ilvE (gll2582).
6) New starting compound: 2-Oxobutanoate <=> (S)-2-Aceto-2-hydroxybutanoate. Pyruvate + 2-Oxobutanoate <=> (S)-2-Aceto-2-hydroxybutanoate + CO2 (R08648, EC 2.2.1.6). Catalysed by acetolactate synthase I/II/III large subunit: ilvB, ilvG; acetolactate synthase I/III small subunit: ilvN.
7) (S)-2-Aceto-2-hydroxybutanoate <=> (R)-3-Hydroxy-3-methyl-2-oxopentanoate (R05069, EC 1.1.1.86). Catalysed by ketol-acid reductoisomerase: ilvC.
8) (R)-3-Hydroxy-3-methyl-2-oxopentanoate <=> (R)-2,3-Dihydroxy-3-methylpentanoate. (R)-2,3-Dihydroxy-3-methylpentanoate + NADP+ <=> (R)-3-Hydroxy-3-methyl-2-oxopentanoate + NADPH + H+ (R05068, EC 1.1.1.86). Catalysed by ketol-acid reductoisomerase: ilvC.
9) (R)-2,3-Dihydroxy-3-methylpentanoate <=> (S)-3-Methyl-2-oxopentanoic acid. (R)-2,3-Dihydroxy-3-methylpentanoate <=> (S)-3-Methyl-2-oxopentanoic acid + H2O (R05070, EC 4.2.1.9). Catalysed by dihydroxy-acid dehydratase: ilvD.
10) (S)-3-Methyl-2-oxopentanoic acid <=> L-Isoleucine. L-Isoleucine + 2-Oxoglutarate <=> (S)-3-Methyl-2-oxopentanoic acid + L-Glutamate (R02199, EC 2.6.1.42). Catalysed by branched-chain amino acid aminotransferase: gll1225, ilvE.

[Reaction sequence 2]
1) 5-Phospho-alpha-D-ribose 1-diphosphate <=> 1-(5-Phospho-D-ribosyl)-ATP. 1-(5-Phospho-D-ribosyl)-ATP + Diphosphate <=> ATP + 5-Phospho-alpha-D-ribose 1-diphosphate (R01071, EC 2.4.2.17). Catalysed by ATP phosphoribosyltransferase: hisG (glr3383); ATP phosphoribosyltransferase regulatory subunit: hisS (glr2390).
2) 1-(5-Phospho-D-ribosyl)-ATP <=> Phosphoribosyl-AMP. 1-(5-Phospho-D-ribosyl)-ATP + H2O <=> Phosphoribosyl-AMP + Diphosphate (R04035, EC 3.6.1.31). Catalysed by phosphoribosyl-AMP cyclohydrolase / phosphoribosyl-ATP pyrophosphohydrolase: hisIE (glr1211).
3) Phosphoribosyl-AMP <=> 5-(5-Phospho-D-ribosylaminoformimino)-1-(5-phosphoribosyl)-imidazole-4-carboxamide. Phosphoribosyl-AMP + H2O <=> 5-(5-Phospho-D-ribosylaminoformimino)-1-(5-phosphoribosyl)-imidazole-4-carboxamide (R04037, EC 3.5.4.19). Catalysed by phosphoribosyl-AMP cyclohydrolase / phosphoribosyl-ATP pyrophosphohydrolase: hisIE.
4) 5-(5-Phospho-D-ribosylaminoformimino)-1-(5-phosphoribosyl)-imidazole-4-carboxamide <=> N-(5'-Phospho-D-1'-ribulosylformimino)-5-amino-1-(5''-phospho-D-ribosyl)-4-imidazolecarboxamide (R04640, EC 5.3.1.16). Catalysed by phosphoribosylformimino-5-aminoimidazole carboxamide ribotide isomerase: hisA (glr0706).
5) N-(5'-Phospho-D-1'-ribulosylformimino)-5-amino-1-(5''-phospho-D-ribosyl)-4-imidazolecarboxamide <=> D-erythro-1-(Imidazol-4-yl)glycerol 3-phosphate. N-(5'-Phospho-D-1'-ribulosylformimino)-5-amino-1-(5''-phospho-D-ribosyl)-4-imidazolecarboxamide + L-Glutamine <=> D-erythro-1-(Imidazol-4-yl)glycerol 3-phosphate + 1-(5'-Phosphoribosyl)-5-amino-4-imidazolecarboxamide + L-Glutamate (R04558, EC 4.3.2.10). Catalysed by imidazole glycerol-phosphate synthase subunit HisF: hisF (gll4314); imidazole glycerol-phosphate synthase subunit HisH: hisH (glr0407).
6) D-erythro-1-(Imidazol-4-yl)glycerol 3-phosphate <=> 3-(Imidazol-4-yl)-2-oxopropyl phosphate. D-erythro-1-(Imidazol-4-yl)glycerol 3-phosphate <=> 3-(Imidazol-4-yl)-2-oxopropyl phosphate + H2O (R03457, EC 4.2.1.19). Catalysed by imidazoleglycerol-phosphate dehydratase: hisB (gll0769).
7) 3-(Imidazol-4-yl)-2-oxopropyl phosphate <=> L-Histidinol phosphate. L-Histidinol phosphate + 2-Oxoglutarate <=> 3-(Imidazol-4-yl)-2-oxopropyl phosphate + L-Glutamate (R03243, EC 2.6.1.9). Catalysed by histidinol-phosphate aminotransferase: hisC (gll1323), hisC (gll2475).
8) L-Histidinol phosphate <=> L-Histidinol. L-Histidinol phosphate + H2O <=> L-Histidinol + Orthophosphate (R03013, EC 3.1.3.15). Catalysed by histidinol-phosphatase: ORF_ID:glr0190 (glr0190).
9) L-Histidinol <=> L-Histidinal. L-Histidinol + NAD+ <=> L-Histidinal + NADH + H+ (R03012, EC 1.1.1.23). Catalysed by histidinol dehydrogenase: hisD (gll1324).
10) L-Histidinal <=> L-Histidine. L-Histidinal + H2O + NAD+ <=> L-Histidine + NADH + H+ (R01163, EC 1.1.1.23). Catalysed by histidinol dehydrogenase: hisD.

[Reaction sequence 3]
1) L-Glutamate <=> L-Glutamyl-tRNA(Glu). tRNA(Glu) + L-Glutamate + ATP <=> L-Glutamyl-tRNA(Glu) + Diphosphate + AMP (R05578, EC 6.1.1.17). Catalysed by glutamyl-tRNA synthetase: gltX (gll2378).
2) L-Glutamyl-tRNA(Glu) <=> (S)-4-Amino-5-oxopentanoate. L-Glutamyl-tRNA(Glu) + NADPH + H+ <=> (S)-4-Amino-5-oxopentanoate + tRNA(Glu) + NADP+ (R04109, EC 1.2.1.70). Catalysed by glutamyl-tRNA reductase: hemA (glr1218).
3) (S)-4-Amino-5-oxopentanoate <=> 5-Aminolevulinate. 5-Aminolevulinate <=> (S)-4-Amino-5-oxopentanoate (R02272, EC 5.4.3.8). Catalysed by glutamate-1-semialdehyde 2,1-aminomutase: hemL (glr0071).
4) 5-Aminolevulinate <=> Porphobilinogen. 2 5-Aminolevulinate <=> Porphobilinogen + 2 H2O (R00036, EC 4.2.1.24). Catalysed by porphobilinogen synthase: hemB (glr4358).
5) Porphobilinogen <=> Hydroxymethylbilane. 4 Porphobilinogen + H2O <=> Hydroxymethylbilane + 4 Ammonia (R00084, EC 2.5.1.61). Catalysed by hydroxymethylbilane synthase: hemC (glr3212).
6) Hydroxymethylbilane <=> Uroporphyrinogen III. Hydroxymethylbilane <=> Uroporphyrinogen III + H2O (R03165, EC 4.2.1.75). Catalysed by uroporphyrinogen III methyltransferase / synthase: hemD (glr1234).
7) Uroporphyrinogen III <=> Coproporphyrinogen III. Uroporphyrinogen III <=> Coproporphyrinogen III + 4 CO2 (R03197, EC 4.1.1.37). Catalysed by uroporphyrinogen decarboxylase: hemE (gll3877).
8) Coproporphyrinogen III <=> Protoporphyrinogen IX. Coproporphyrinogen III + Oxygen <=> Protoporphyrinogen IX + 2 CO2 + 2 H2O (R03220, EC 1.3.3.3). Catalysed by coproporphyrinogen III oxidase: hemF (gll3876).
9) Protoporphyrinogen IX => Protoporphyrin. Protoporphyrinogen IX + 3 Oxygen <=> Protoporphyrin + 3 Hydrogen peroxide (R03222, EC 1.3.3.4). Catalysed by protoporphyrinogen/coproporphyrinogen III oxidase: hemG (glr0943). Alternatively: Protoporphyrinogen IX + 3 Acceptor <=> Protoporphyrin + 3 Reduced acceptor (R12605, EC 1.3.99.-). Catalysed by protoporphyrinogen IX oxidase: ORF_ID:gll3040 (gll3040).
10) Protoporphyrin <=> Heme. Protoporphyrin + Fe2+ <=> Heme + 2 H+ (R00310, EC 4.98.1.1). Catalysed by protoporphyrin/coproporphyrin ferrochelatase: hemH (gll0839).

[Reaction sequence 4]
1) L-Aspartate <=> 4-Phospho-L-aspartate. ATP + L-Aspartate <=> ADP + 4-Phospho-L-aspartate (R00480, EC 2.7.2.4). Catalysed by aspartate kinase: gll1774.
2) 4-Phospho-L-aspartate <=> L-Aspartate 4-semialdehyde. L-Aspartate 4-semialdehyde + Orthophosphate + NADP+ <=> 4-Phospho-L-aspartate + NADPH + H+ (R02291, EC 1.2.1.11). Catalysed by aspartate-semialdehyde dehydrogenase: glr1017.
3) L-Aspartate 4-semialdehyde <=> (2S,4S)-4-Hydroxy-2,3,4,5-tetrahydrodipicolinate. L-Aspartate 4-semialdehyde + Pyruvate <=> (2S,4S)-4-Hydroxy-2,3,4,5-tetrahydrodipicolinate + H2O (R10147, EC 4.3.3.7). Catalysed by 4-hydroxy-tetrahydrodipicolinate synthase: dapA (glr1018).
4) (2S,4S)-4-Hydroxy-2,3,4,5-tetrahydrodipicolinate <=> 2,3,4,5-Tetrahydrodipicolinate. 2,3,4,5-Tetrahydrodipicolinate + NAD+ + H2O <=> (2S,4S)-4-Hydroxy-2,3,4,5-tetrahydrodipicolinate + NADH + H+ (R04198, EC 1.17.1.8). Catalysed by 4-hydroxy-tetrahydrodipicolinate reductase: dapB (gll1206). Alternatively: 2,3,4,5-Tetrahydrodipicolinate + NADP+ + H2O <=> (2S,4S)-4-Hydroxy-2,3,4,5-tetrahydrodipicolinate + NADPH + H+ (R04199, EC 1.17.1.8). Catalysed by 4-hydroxy-tetrahydrodipicolinate reductase: dapB.
5) 2,3,4,5-Tetrahydrodipicolinate <=> LL-2,6-Diaminoheptanedioate. LL-2,6-Diaminoheptanedioate + 2-Oxoglutarate <=> 2,3,4,5-Tetrahydrodipicolinate + L-Glutamate + H2O (R07613, EC 2.6.1.83). Catalysed by LL-diaminopimelate aminotransferase: ORF_ID:glr4108 (glr4108).
6) LL-2,6-Diaminoheptanedioate <=> meso-2,6-Diaminoheptanedioate (R02735, EC 5.1.1.7). Catalysed by diaminopimelate epimerase: dapF (gll0815).
7) meso-2,6-Diaminoheptanedioate <=> L-Lysine. meso-2,6-Diaminoheptanedioate <=> L-Lysine + CO2 (R00451, EC 4.1.1.20). Catalysed by diaminopimelate decarboxylase: lysA (gll0110).

[Reaction sequence 5]
1) Chorismate <=> Anthranilate. Chorismate + Ammonia <=> Anthranilate + Pyruvate + H2O (R00985, EC 4.1.3.27). Catalysed by anthranilate synthase component I: trpE (glr1717); anthranilate synthase component II: trpG (glr0883). Alternatively: Chorismate + L-Glutamine <=> Anthranilate + Pyruvate + L-Glutamate (R00986, EC 4.1.3.27). Catalysed by anthranilate synthase component I: trpE; anthranilate synthase component II: trpG.
2) Anthranilate <=> N-(5-Phospho-D-ribosyl)anthranilate. N-(5-Phospho-D-ribosyl)anthranilate + Diphosphate <=> Anthranilate + 5-Phospho-alpha-D-ribose 1-diphosphate (R01073, EC 2.4.2.18). Catalysed by anthranilate phosphoribosyltransferase: trpD (gll2795).
3) N-(5-Phospho-D-ribosyl)anthranilate <=> 1-(2-Carboxyphenylamino)-1-deoxy-D-ribulose 5-phosphate (R03509, EC 5.3.1.24). Catalysed by phosphoribosylanthranilate isomerase: trpF (gll0754).
4) 1-(2-Carboxyphenylamino)-1-deoxy-D-ribulose 5-phosphate <=> Indoleglycerol phosphate. 1-(2-Carboxyphenylamino)-1-deoxy-D-ribulose 5-phosphate <=> Indoleglycerol phosphate + CO2 + H2O (R03508, EC 4.1.1.48). Catalysed by indole-3-glycerol phosphate synthase: trpC (gll2556).
5) Indoleglycerol phosphate <=> L-Tryptophan. L-Serine + Indoleglycerol phosphate <=> L-Tryptophan + D-Glyceraldehyde 3-phosphate + H2O (R02722, EC 4.2.1.20). Catalysed by tryptophan synthase alpha chain: trpA (gll2612); tryptophan synthase beta chain: trpB (glr2758).

[Reaction sequence 6]
1) L-Aspartate <=> 4-Phospho-L-aspartate. Reaction R00480 (gll1774), as in step 1 of reaction sequence 4.
2) 4-Phospho-L-aspartate <=> L-Aspartate 4-semialdehyde. Reaction R02291 (glr1017), as in step 2 of reaction sequence 4.
3) L-Aspartate 4-semialdehyde <=> L-Homoserine. L-Homoserine + NAD+ <=> L-Aspartate 4-semialdehyde + NADH + H+ (R01773, EC 1.1.1.3). Catalysed by homoserine dehydrogenase: thrA (gll4295). Alternatively: L-Homoserine + NADP+ <=> L-Aspartate 4-semialdehyde + NADPH + H+ (R01775, EC 1.1.1.3). Catalysed by homoserine dehydrogenase: thrA.
4) L-Homoserine <=> O-Phospho-L-homoserine. ATP + L-Homoserine <=> ADP + O-Phospho-L-homoserine (R01771, EC 2.7.1.39). Catalysed by homoserine kinase: thrB (gll1127).
5) O-Phospho-L-homoserine <=> L-Threonine. O-Phospho-L-homoserine + H2O <=> L-Threonine + Orthophosphate (R01466, EC 4.2.3.1). Catalysed by threonine synthase: thrC (gll1463), thrC (gll2062), thrC (gll2362).

[Reaction sequence 7 (genes listed for only part of it)]
1) Geranylgeranyl diphosphate <=> Prephytoene diphosphate. 2 Geranylgeranyl diphosphate <=> Diphosphate + Prephytoene diphosphate (R02065, EC 2.5.1.32). Catalysed by 15-cis-phytoene synthase: pys (glr1744).
2) Prephytoene diphosphate <=> 15-cis-Phytoene. Prephytoene diphosphate <=> Diphosphate + 15-cis-Phytoene (R04218, EC 2.5.1.32). Catalysed by 15-cis-phytoene synthase: pys.
3) 15-cis-Phytoene <=> 15,9'-dicis-Phytofluene. Reaction R09653. No gene is listed for this step.
4) 15,9'-dicis-Phytofluene <=> 9,15,9'-tricis-zeta-Carotene. Reaction R09654. No gene is listed for this step.
5) 9,15,9'-tricis-zeta-Carotene <=> 9,9'-dicis-zeta-Carotene. Reaction R09655. No gene is listed for this step.
6) 9,9'-dicis-zeta-Carotene <=> 7,9,9'-tricis-Neurosporene. Reaction R09656. No gene is listed for this step.
7) 7,9,9'-tricis-Neurosporene <=> 7,9,7',9'-tetracis-Lycopene. Reaction R09658. No gene is listed for this step.
8) 7,9,7',9'-tetracis-Lycopene <=> Lycopene. Reaction R07512. No gene is listed for this step.
9) From the product of step 2: 15-cis-Phytoene <=> all-trans-Phytofluene. 15-cis-Phytoene + Acceptor <=> all-trans-Phytofluene + Reduced acceptor (R09692, EC 1.3.99.28, 1.3.99.29, 1.3.99.31). Catalysed by phytoene desaturase: pds (glr0867).
10) all-trans-Phytofluene <=> all-trans-zeta-Carotene. all-trans-Phytofluene + Acceptor <=> all-trans-zeta-Carotene + Reduced acceptor (R04787, EC 1.3.99.28, 1.3.99.29, 1.3.99.31). Catalysed by phytoene desaturase: pds.
11) all-trans-zeta-Carotene <=> all-trans-Neurosporene. all-trans-zeta-Carotene + Reduced acceptor + Oxygen <=> all-trans-Neurosporene + 2 H2O + Acceptor (R04798, EC 1.3.99.26, 1.3.99.28, 1.3.99.31). Catalysed by phytoene desaturase: pds.
12) all-trans-Neurosporene <=> Lycopene. all-trans-Neurosporene + Reduced acceptor + Oxygen <=> Lycopene + Acceptor + 2 H2O (R04800, EC 1.3.99.26, 1.3.99.31). Catalysed by phytoene desaturase: pds.

[Reaction sequence 8]
1) Ammonia <=> L-Glutamine. ATP + L-Glutamate + Ammonia <=> ADP + Orthophosphate + L-Glutamine (R00253, EC 6.3.1.2). Catalysed by glutamine synthetase: gll2499, glnA (glr1052).
2) L-Glutamine <=> Carbamoyl phosphate. 2 ATP + L-Glutamine + HCO3- + H2O <=> 2 ADP + Orthophosphate + L-Glutamate + Carbamoyl phosphate (R00575, EC 6.3.5.5). Catalysed by carbamoyl-phosphate synthase large subunit: gll1769; carbamoyl-phosphate synthase small subunit: gll3543.
3) Carbamoyl phosphate <=> L-Citrulline. Carbamoyl phosphate + L-Ornithine <=> Orthophosphate + L-Citrulline (R01398, EC 2.1.3.3). Catalysed by ornithine carbamoyltransferase: argF (gll3101).
4) L-Citrulline <=> N-(L-Arginino)succinate. ATP + L-Citrulline + L-Aspartate <=> AMP + Diphosphate + N-(L-Arginino)succinate (R01954, EC 6.3.4.5). Catalysed by argininosuccinate synthase: argG (glr2933).
5) N-(L-Arginino)succinate <=> L-Arginine. N-(L-Arginino)succinate <=> Fumarate + L-Arginine (R01086, EC 4.3.2.1). Catalysed by argininosuccinate lyase: argH (gll1051).
6) L-Arginine <=> CO2 + Ammonia. L-Arginine + 2 H2O <=> L-Ornithine + CO2 + 2 Ammonia (R13308, EC 3.5.3.27). Catalysed by arginine dihydrolase / ornithine cyclodeaminase: ORF_ID:glr1758 (glr1758).

[Reaction sequence 9]
1) 3-Methyl-2-oxobutanoic acid + Acetyl-CoA <=> alpha-Isopropylmalate. alpha-Isopropylmalate + CoA <=> Acetyl-CoA + 3-Methyl-2-oxobutanoic acid + H2O (R01213, EC 2.3.3.13). Catalysed by 2-isopropylmalate synthase: leuA (gll0421), leuA (gll2290).
2) alpha-Isopropylmalate <=> (2R,3S)-3-Isopropylmalate. alpha-Isopropylmalate <=> 2-Isopropylmaleate + H2O (R03968, EC 4.2.1.33). Catalysed by 3-isopropylmalate/(R)-2-methylmalate dehydratase large subunit: leuC (glr3417); 3-isopropylmalate/(R)-2-methylmalate dehydratase small subunit: glr3418. Then: (2R,3S)-3-Isopropylmalate <=> 2-Isopropylmaleate + H2O (R04001, EC 4.2.1.33). Catalysed by 3-isopropylmalate/(R)-2-methylmalate dehydratase large subunit: leuC; 3-isopropylmalate/(R)-2-methylmalate dehydratase small subunit: glr3418.
3) (2R,3S)-3-Isopropylmalate => 4-Methyl-2-oxopentanoate. (2R,3S)-3-Isopropylmalate + NAD+ <=> (2S)-2-Isopropyl-3-oxosuccinate + NADH + H+ (R04426, EC 1.1.1.85). Catalysed by 3-isopropylmalate dehydrogenase: leuB (gll3551). Then: 4-Methyl-2-oxopentanoate + CO2 <=> (2S)-2-Isopropyl-3-oxosuccinate (R01652). Non-enzymatic.

[Reaction sequence 10]
1) D-Glucose 1-phosphate <=> dTDP-glucose. dTTP + D-Glucose 1-phosphate <=> Diphosphate + dTDP-glucose (R02328, EC 2.7.7.24). Catalysed by glucose-1-phosphate thymidylyltransferase: gll1783, rfbA (glr0469), rfbA (glr3237).
2) dTDP-glucose <=> dTDP-4-oxo-6-deoxy-D-glucose. dTDP-glucose <=> dTDP-4-oxo-6-deoxy-D-glucose + H2O (R06513, EC 4.2.1.46). Catalysed by dTDP-glucose 4,6-dehydratase: rfbB (glr0468), rfbB (glr3235).
3) dTDP-4-oxo-6-deoxy-D-glucose <=> dTDP-4-dehydro-beta-L-rhamnose (R06514, EC 5.1.3.13). Catalysed by dTDP-4-dehydrorhamnose 3,5-epimerase: rfbC (gll2205), rfbC (gll3702), rfbC (glr0470).
4) dTDP-4-dehydro-beta-L-rhamnose <=> dTDP-L-rhamnose. dTDP-L-rhamnose + NADP+ <=> dTDP-4-dehydro-beta-L-rhamnose + NADPH + H+ (R02777, EC 1.1.1.133). Catalysed by dTDP-4-dehydrorhamnose reductase: ORF_ID:glr3121 (glr3121), rfbD (glr3234).

[Reaction sequence 11]
1) L-Serine <=> O-Acetyl-L-serine. L-Serine + Acetyl-CoA <=> O-Acetyl-L-serine + CoA (R00586, EC 2.3.1.30). Catalysed by serine O-acetyltransferase: ORF_ID:gll1785 (gll1785), cysE (glr2514).
2) O-Acetyl-L-serine + Hydrogen sulfide <=> L-Cysteine. O-Acetyl-L-serine + Hydrogen sulfide <=> L-Cysteine + Acetate (R00897, EC 2.5.1.47). Catalysed by cysteine synthase: cysK (glr0798).

[Reaction sequence 12 (genes listed for only part of it)]
1) Phytyl diphosphate + Homogentisate <=> 2-Methyl-6-phytylquinol. Phytyl diphosphate + Homogentisate <=> 2-Methyl-6-phytylquinol + Diphosphate + CO2 (R07500, EC 2.5.1.115). Catalysed by homogentisate phytyltransferase / homogentisate geranylgeranyltransferase: ORF_ID:gll0283 (gll0283).
2) 2-Methyl-6-phytylquinol <=> 2,3-Dimethyl-5-phytylquinol. Reaction R07501. No gene is listed for this step.
3) 2,3-Dimethyl-5-phytylquinol <=> gamma-Tocopherol (R07502, EC 5.5.1.24). Catalysed by tocopherol cyclase: ORF_ID:glr3089 (glr3089).
4) gamma-Tocopherol <=> alpha-Tocopherol. S-Adenosyl-L-methionine + gamma-Tocopherol <=> S-Adenosyl-L-homocysteine + alpha-Tocopherol (R07236, EC 2.1.1.95). Catalysed by tocopherol O-methyltransferase: glr3090.
5) From the product of step 1: 2-Methyl-6-phytylquinol <=> delta-Tocopherol (R07503, EC 5.5.1.24). Catalysed by tocopherol cyclase: ORF_ID:glr3089.
6) delta-Tocopherol <=> beta-Tocopherol. delta-Tocopherol + S-Adenosyl-L-methionine <=> beta-Tocopherol + S-Adenosyl-L-homocysteine (R07504, EC 2.1.1.95). Catalysed by tocopherol O-methyltransferase: glr3090.
7) From the substrate of step 1: Geranylgeranyl diphosphate + Homogentisate <=> 6-Geranylgeranyl-2-methylbenzene-1,4-diol. Geranylgeranyl diphosphate + Homogentisate <=> Diphosphate + 6-Geranylgeranyl-2-methylbenzene-1,4-diol + CO2 (R10708, EC 2.5.1.116). Catalysed by homogentisate phytyltransferase / homogentisate geranylgeranyltransferase: ORF_ID:gll0283.
8) 6-Geranylgeranyl-2-methylbenzene-1,4-diol <=> 6-Geranylgeranyl-2,3-dimethylbenzene-1,4-diol. Reaction R10710. No gene is listed for this step.
9) 6-Geranylgeranyl-2,3-dimethylbenzene-1,4-diol <=> gamma-Tocotrienol. gamma-Tocotrienol <=> 6-Geranylgeranyl-2,3-dimethylbenzene-1,4-diol (R10624, EC 5.5.1.24). Catalysed by tocopherol cyclase: ORF_ID:glr3089.
10) gamma-Tocotrienol <=> alpha-Tocotrienol. S-Adenosyl-L-methionine + gamma-Tocotrienol <=> S-Adenosyl-L-homocysteine + alpha-Tocotrienol (R10491, EC 2.1.1.95). Catalysed by tocopherol O-methyltransferase: glr3090.
11) From the product of step 7: 6-Geranylgeranyl-2-methylbenzene-1,4-diol <=> delta-Tocotrienol. delta-Tocotrienol <=> 6-Geranylgeranyl-2-methylbenzene-1,4-diol (R10623, EC 5.5.1.24). Catalysed by tocopherol cyclase: ORF_ID:glr3089.
12) delta-Tocotrienol <=> beta-Tocotrienol. S-Adenosyl-L-methionine + delta-Tocotrienol <=> S-Adenosyl-L-homocysteine + beta-Tocotrienol (R10492, EC 2.1.1.95). Catalysed by tocopherol O-methyltransferase: glr3090.

[Reaction sequence 13 (genes listed for only part of it)]
1) GTP <=> 2,5-Diamino-6-(5-phospho-D-ribosylamino)pyrimidin-4(3H)-one. GTP + 4 H2O <=> Formate + 2,5-Diamino-6-(5-phospho-D-ribosylamino)pyrimidin-4(3H)-one + 2 Orthophosphate (R00425, EC 3.5.4.25). Catalysed by 3,4-dihydroxy 2-butanone 4-phosphate synthase / GTP cyclohydrolase II: ribA (glr0988).
2) 2,5-Diamino-6-(5-phospho-D-ribosylamino)pyrimidin-4(3H)-one <=> 5-Amino-6-(5'-phosphoribosylamino)uracil. 2,5-Diamino-6-(5-phospho-D-ribosylamino)pyrimidin-4(3H)-one + H2O <=> 5-Amino-6-(5'-phosphoribosylamino)uracil + Ammonia (R03459, EC 3.5.4.26). Catalysed by diaminohydroxyphosphoribosylaminopyrimidine deaminase / 5-amino-6-(5-phosphoribosylamino)uracil reductase: ribD (gll1250).
3) 5-Amino-6-(5'-phosphoribosylamino)uracil <=> 5-Amino-6-(5'-phospho-D-ribitylamino)uracil. 5-Amino-6-(5'-phospho-D-ribitylamino)uracil + NADP+ <=> 5-Amino-6-(5'-phosphoribosylamino)uracil + NADPH + H+ (R03458, EC 1.1.1.193). Catalysed by diaminohydroxyphosphoribosylaminopyrimidine deaminase / 5-amino-6-(5-phosphoribosylamino)uracil reductase: ribD.
4) 5-Amino-6-(5'-phospho-D-ribitylamino)uracil <=> 5-Amino-6-(1-D-ribitylamino)uracil. Reaction R07280. No gene is listed for this step.
5) New starting compound: D-Ribulose 5-phosphate <=> L-3,4-Dihydroxybutan-2-one 4-phosphate. D-Ribulose 5-phosphate <=> L-3,4-Dihydroxybutan-2-one 4-phosphate + Formate (R07281, EC 4.1.99.12). Catalysed by 3,4-dihydroxy 2-butanone 4-phosphate synthase / GTP cyclohydrolase II: ribA.
6) 5-Amino-6-(1-D-ribitylamino)uracil + L-3,4-Dihydroxybutan-2-one 4-phosphate <=> 6,7-Dimethyl-8-(D-ribityl)lumazine. 5-Amino-6-(1-D-ribitylamino)uracil + L-3,4-Dihydroxybutan-2-one 4-phosphate <=> 6,7-Dimethyl-8-(D-ribityl)lumazine + 2 H2O + Orthophosphate (R04457, EC 2.5.1.78). Catalysed by 6,7-dimethyl-8-ribityllumazine synthase: ribH (glr1042).
7) 6,7-Dimethyl-8-(D-ribityl)lumazine <=> Riboflavin. 2 6,7-Dimethyl-8-(D-ribityl)lumazine <=> Riboflavin + 5-Amino-6-(1-D-ribitylamino)uracil (R00066, EC 2.5.1.9). Catalysed by riboflavin synthase: ribC (glr3604).
8) Riboflavin <=> FMN. ATP + Riboflavin <=> ADP + FMN (R00549, EC 2.7.1.26). Catalysed by riboflavin kinase / FMN adenylyltransferase: ribF (gll0217).
9) FMN <=> FAD. ATP + FMN <=> Diphosphate + FAD (R00161, EC 2.7.7.2). Catalysed by riboflavin kinase / FMN adenylyltransferase: ribF.

[Reaction sequence 14]
1) D-Glyceraldehyde 3-phosphate + Pyruvate <=> 1-Deoxy-D-xylulose 5-phosphate. Pyruvate + D-Glyceraldehyde 3-phosphate <=> 1-Deoxy-D-xylulose 5-phosphate + CO2 (R05636, EC 2.2.1.7). Catalysed by 1-deoxy-D-xylulose-5-phosphate synthase: gll0194.
2) 1-Deoxy-D-xylulose 5-phosphate <=> 2-C-Methyl-D-erythritol 4-phosphate. 2-C-Methyl-D-erythritol 4-phosphate + NADP+ <=> 1-Deoxy-D-xylulose 5-phosphate + NADPH + H+ (R05688, EC 1.1.1.267). Catalysed by 1-deoxy-D-xylulose-5-phosphate reductoisomerase: gll2252.
3) 2-C-Methyl-D-erythritol 4-phosphate <=> 4-(Cytidine 5'-diphospho)-2-C-methyl-D-erythritol. 2-C-Methyl-D-erythritol 4-phosphate + CTP <=> 4-(Cytidine 5'-diphospho)-2-C-methyl-D-erythritol + Diphosphate (R05633, EC 2.7.7.60). Catalysed by 2-C-methyl-D-erythritol 4-phosphate cytidylyltransferase: glr2791.
4) 4-(Cytidine 5'-diphospho)-2-C-methyl-D-erythritol <=> 2-Phospho-4-(cytidine 5'-diphospho)-2-C-methyl-D-erythritol. 4-(Cytidine 5'-diphospho)-2-C-methyl-D-erythritol + ATP <=> 2-Phospho-4-(cytidine 5'-diphospho)-2-C-methyl-D-erythritol + ADP (R05634, EC 2.7.1.148). Catalysed by 4-diphosphocytidyl-2-C-methyl-D-erythritol kinase: gll0102.
5) 2-Phospho-4-(cytidine 5'-diphospho)-2-C-methyl-D-erythritol <=> 2-C-Methyl-D-erythritol 2,4-cyclodiphosphate. 2-Phospho-4-(cytidine 5'-diphospho)-2-C-methyl-D-erythritol <=> 2-C-Methyl-D-erythritol 2,4-cyclodiphosphate + CMP (R05637, EC 4.6.1.12). Catalysed by 2-C-methyl-D-erythritol 2,4-cyclodiphosphate synthase: glr3547.
6) 2-C-Methyl-D-erythritol 2,4-cyclodiphosphate <=> 1-Hydroxy-2-methyl-2-butenyl 4-diphosphate. 2-C-Methyl-D-erythritol 2,4-cyclodiphosphate + 2 Reduced ferredoxin <=> 1-Hydroxy-2-methyl-2-butenyl 4-diphosphate + H2O + 2 Oxidized ferredoxin (R08689, EC 1.17.7.1). Catalysed by (E)-4-hydroxy-3-methylbut-2-enyl-diphosphate synthase: ORF_ID:gll3622 (gll3622). Alternatively: 1-Hydroxy-2-methyl-2-butenyl 4-diphosphate + H2O + Oxidized flavodoxin <=> 2-C-Methyl-D-erythritol 2,4-cyclodiphosphate + Reduced flavodoxin (R10859, EC 1.17.7.3). Catalysed by (E)-4-hydroxy-3-methylbut-2-enyl-diphosphate synthase: ORF_ID:gll3622.

The pathway described above: Biosynthesis of secondary metabolites - Gloeobacter violaceus
KEGG pathway gvi01110
Class: Pathway map
